B_fragilis_HM_713 (behzadk/ParaGEM): Tyrosine, Tryptophan, and Phenylalanine Metabolism
Organism: an organism or community that the file does not name
23 reactions and 26 genes.
The model file names no subsystems; reactions are grouped by the subsystem or pathway that their identifiers have in BiGG, VMH, KEGG or MetaCyc, so a group may be only a fragment of its pathway.

- D-Erythrose 4-phosphate + H2O + Phosphoenolpyruvate → 2-Dehydro-3-deoxy-D-arabino-heptonate 7-phosphate + Phosphate in the cytosol. 3-deoxy-D-arabino-heptulosonate 7-phosphate synthetase (EC 2.5.1.54), encoded by EIY43626_1 or EIY46233_1.
- 2-Dehydro-3-deoxy-D-arabino-heptonate 7-phosphate → 3-Dehydroquinate + Phosphate in the cytosol. 3-dehydroquinate synthase (EC 4.2.3.4), encoded by EIY48932_1 or EIY50681_1.
- 3-Dehydroquinate → 3-Dehydroshikimate + H2O in the cytosol. 3-dehydroquinate dehydratase, irreversible (EC 4.2.1.10), encoded by EIY52758_1.
- 3-Dehydroshikimate + H+ + NADPH ⇌ NADP+ + Shikimate in the cytosol. Shikimate dehydrogenase (EC 1.1.1.282), encoded by EIY49097_1.
- ATP + Shikimate → ADP + H+ + Shikimate 5-phosphate in the cytosol. Shikimate kinase (EC 2.7.1.71), encoded by EIY50681_1.
- Phosphoenolpyruvate + Shikimate 5-phosphate ⇌ 5-O-(1-Carboxyvinyl)-3-phosphoshikimate + Phosphate in the cytosol. 3-phosphoshikimate 1-carboxyvinyltransferase (EC 2.5.1.19), encoded by EIY48926_1.
- 5-O-(1-Carboxyvinyl)-3-phosphoshikimate → Chorismate + Phosphate in the cytosol. Chorismate synthase (EC 4.2.3.5), encoded by EIY47220_1.
- Chorismate + L-Glutamine → Anthranilate + L-Glutamate + H+ + Pyruvate in the cytosol. Anthranilate synthase (EC 4.1.3.27), encoded by EIY43703_1 or EIY43704_1 or (EIY43704_1 and EIY44094_1).
- Anthranilate + 5-Phospho-alpha-D-ribose 1-diphosphate → Diphosphate + N-(5-Phospho-D-ribosyl)anthranilate in the cytosol. Anthranilate phosphoribosyltransferase (EC 2.4.2.18), encoded by EIY43703_1 or EIY43704_1 or EIY43705_1.
- N-(5-Phospho-D-ribosyl)anthranilate → 1-(2-Carboxyphenylamino)-1-deoxy-D-ribulose 5-phosphate in the cytosol. Phosphoribosylanthranilate isomerase (irreversible) (EC 5.3.1.24), encoded by EIY43707_1.
- 1-(2-Carboxyphenylamino)-1-deoxy-D-ribulose 5-phosphate + H+ → C'-(3-Indolyl)-glycerol 3-phosphate + CO2 + H2O in the cytosol. Indole-3-glycerol-phosphate synthase (EC 4.1.1.48), encoded by EIY43706_1.
- C'-(3-Indolyl)-glycerol 3-phosphate + L-Serine → Glyceraldehyde 3-phosphate + H2O + L-Tryptophan in the cytosol. Tryptophan synthase (indoleglycerol phosphate) (EC 4.2.1.20), encoded by EIY43708_1 or (EIY42673_1 and EIY43708_1) or (EIY43702_1 and EIY43708_1).
- C'-(3-Indolyl)-glycerol 3-phosphate → Glyceraldehyde 3-phosphate + Indole in the cytosol. Tryptophan synthase (indoleglycerol phosphate) (EC 4.2.1.20), encoded by EIY43708_1.
- Indole + L-Serine → H2O + L-Tryptophan in the cytosol. Tryptophan synthase (indole) (EC 4.2.1.20), encoded by EIY42673_1 or EIY43702_1.
- 2-Oxoglutarate + L-Phenylalanine ⇌ L-Glutamate + Phenylpyruvate in the cytosol. Phenylalanine transaminase (EC 2.6.1.9), encoded by EIY43694_1 or EIY46232_1 or EIY51000_1.
- 2-Oxoglutarate + L-Tyrosine ⇌ 3-(4-Hydroxyphenyl)pyruvate + L-Glutamate in the cytosol. Tyrosine transaminase (EC 2.6.1.1, 2.6.1.5, 2.6.1.57), encoded by EIY43694_1 or EIY46232_1 or EIY51000_1.
- 3-(4-Hydroxyphenyl)pyruvate + CoA + Ferredoxin (oxidized form 4:2) ⇌ CO2 + H+ + 4 Hydroxyphenylacetyl CoA C29H42N7O18P3S + Ferredoxin (reduced form 4:2) in the cytosol. Indolepyruvate ferredoxin oxidoreductase (hydroxyphenylpyvurate), encoded by EIY42971_1 and EIY42972_1 and EIY42974_1 and EIY42975_1.
- CoA + Phenylpyruvate + Ferredoxin (oxidized form 4:2) ⇌ CO2 + H+ + Phenylacetyl-CoA + Ferredoxin (reduced form 4:2) in the cytosol. Indolepyruvate ferredoxin oxidoreductase (phenylpyvurate), encoded by EIY42971_1 and EIY42972_1 and EIY42974_1 and EIY42975_1.
- CoA + Indolepyruvate + Ferredoxin (oxidized form 4:2) ⇌ CO2 + H+ + Ferredoxin (reduced form 4:2) + S-2-(indol-3-yl)acetyl-CoA in the cytosol. Indolepyruvate ferredoxin oxidoreductase, encoded by EIY42971_1 and EIY42972_1 and EIY42974_1 and EIY42975_1.
- Chorismate → Prephenate in the cytosol. Chorismate mutase (EC 5.4.99.5), encoded by EIY46231_1 or EIY46233_1 or EIY46234_1.
- NAD+ + Prephenate → 3-(4-Hydroxyphenyl)pyruvate + CO2 + NADH in the cytosol. Prephenate dehydrogenase (EC 1.3.1.12), encoded by EIY46234_1.
- H+ + Prephenate → CO2 + H2O + Phenylpyruvate in the cytosol. Prephenate dehydratase (EC 4.2.1.91), encoded by EIY46231_1.
- H+ + Indolepyruvate ⇌ CO2 + Indole 3 acetaldehyde in the cytosol. Indole 3 pyruvate decarboxylase (EC 4.1.1.74), no gene assigned.